ecModel_batch (SysBioChalmers/EnzymeConstrained_humanModels): Omega-6 fatty acid metabolism
Organism: Homo sapiens
115 reactions and 34 genes.

reaction | equation | compartment | EC | gene rule | PMID
(arm) | H+ + linoleoyl-CoA + NADPH + O2 => pmet_HMR_2368 | cytosol | - | FADS2 or FADS1 or FADS3 | -
(No1) | 0.0073409 prot_O95864 [extracellular] + pmet_HMR_2368 [cytosol] => gamma-linolenoyl-CoA [cytosol] + 2 H2O [cytosol] + NADP+ [cytosol] | several | - | FADS2 | -
(arm) | gamma-linolenoyl-CoA + H+ + malonyl-CoA => pmet_HMR_2371 | cytosol | - | ELOVL5 or ELOVL1 or ELOVL7 or ELOVL6 or ELOVL2 | -
(No1) | 0.00010288 prot_Q9NYP7 [extracellular] + pmet_HMR_2371 [cytosol] => 3-oxo-dihomo-gamma-linolenoyl-CoA [cytosol] + CO2 [cytosol] + CoA [cytosol] | several | - | ELOVL5 | -
HMR 2374 | 3-oxo-dihomo-gamma-linolenoyl-CoA + H+ + NADPH => 3(S)-hydroxy-dihomo-gamma-linolenoyl-CoA + NADP+ | cytosol | - | - | -
HMR 2376 | 3(S)-hydroxy-dihomo-gamma-linolenoyl-CoA => H2O + trans-2-cis,cis,cis-8,11,14-eicosatetraenoyl-CoA | cytosol | - | - | -
(No1) | H+ [cytosol] + NADPH [cytosol] + trans-2-cis,cis,cis-8,11,14-eicosatetraenoyl-CoA [cytosol] + 0.0016244 prot_Q9NZ01 [extracellular] => dihomo-gamma-linolenoyl-CoA [cytosol] + NADP+ [cytosol] | several | - | TECR | -
(arm) | dihomo-gamma-linolenoyl-CoA + H+ + NADPH + O2 => pmet_HMR_2380 | cytosol | - | FADS2 or FADS1 or FADS3 | -
(No1) | 0.0073409 prot_O95864 [extracellular] + pmet_HMR_2380 [cytosol] => arachidonyl-CoA [cytosol] + 2 H2O [cytosol] + NADP+ [cytosol] | several | - | FADS2 | -
(arm) | arachidonyl-CoA + H+ + malonyl-CoA => pmet_HMR_2383 | cytosol | - | ELOVL5 or ELOVL1 or ELOVL7 or ELOVL6 or ELOVL2 | -
(No1) | 0.00010288 prot_Q9NYP7 [extracellular] + pmet_HMR_2383 [cytosol] => 3-oxo-docosa-7,10,13,16-all-cis-tetraenoyl-CoA [cytosol] + CO2 [cytosol] + CoA [cytosol] | several | - | ELOVL5 | -
(No1) | 3-oxo-docosa-7,10,13,16-all-cis-tetraenoyl-CoA [cytosol] + H+ [cytosol] + NADPH [cytosol] + 4.7893e-05 prot_Q53GQ0 [extracellular] => 3(S)-hydroxy-docosa-7,10,13,16-all-cis-tetraenoyl-CoA [cytosol] + NADP+ [cytosol] | several | - | HSD17B12 | -
(arm) | 3(S)-hydroxy-docosa-7,10,13,16-all-cis-tetraenoyl-CoA => pmet_HMR_2389 | cytosol | - | HACD3 or HIGD2A or HACD1 or HACD4 or HACD2 | -
(No1) | 6.6138e-11 prot_Q9P035 [extracellular] + pmet_HMR_2389 [cytosol] => (2E,7Z,10Z,13Z,16Z)-docosapentaenoyl-CoA [cytosol] + H2O [cytosol] | several | - | HACD3 | -
(No2) | 6.6138e-11 prot_Q9BW72 [extracellular] + pmet_HMR_2389 [cytosol] => (2E,7Z,10Z,13Z,16Z)-docosapentaenoyl-CoA [cytosol] + H2O [cytosol] | several | - | HIGD2A | -
(No3) | 6.6138e-11 prot_B0YJ81 [extracellular] + pmet_HMR_2389 [cytosol] => (2E,7Z,10Z,13Z,16Z)-docosapentaenoyl-CoA [cytosol] + H2O [cytosol] | several | - | HACD1 | -
(No4) | 6.6138e-11 prot_Q5VWC8 [extracellular] + pmet_HMR_2389 [cytosol] => (2E,7Z,10Z,13Z,16Z)-docosapentaenoyl-CoA [cytosol] + H2O [cytosol] | several | - | HACD4 | -
(No5) | 6.6138e-11 prot_Q6Y1H2 [extracellular] + pmet_HMR_2389 [cytosol] => (2E,7Z,10Z,13Z,16Z)-docosapentaenoyl-CoA [cytosol] + H2O [cytosol] | several | - | HACD2 | -
(No2) | 0.00010288 prot_Q9BW60 [extracellular] + pmet_HMR_2383 [cytosol] => 3-oxo-docosa-7,10,13,16-all-cis-tetraenoyl-CoA [cytosol] + CO2 [cytosol] + CoA [cytosol] | several | - | ELOVL1 | -
(No3) | 0.00010288 prot_A1L3X0 [extracellular] + pmet_HMR_2383 [cytosol] => 3-oxo-docosa-7,10,13,16-all-cis-tetraenoyl-CoA [cytosol] + CO2 [cytosol] + CoA [cytosol] | several | - | ELOVL7 | -
(No4) | 0.00010288 prot_Q9H5J4 [extracellular] + pmet_HMR_2383 [cytosol] => 3-oxo-docosa-7,10,13,16-all-cis-tetraenoyl-CoA [cytosol] + CO2 [cytosol] + CoA [cytosol] | several | - | ELOVL6 | -
(No5) | 0.00010288 prot_Q9NXB9 [extracellular] + pmet_HMR_2383 [cytosol] => 3-oxo-docosa-7,10,13,16-all-cis-tetraenoyl-CoA [cytosol] + CO2 [cytosol] + CoA [cytosol] | several | - | ELOVL2 | -
(No2) | 0.00079365 prot_O60427 [extracellular] + pmet_HMR_2380 [cytosol] => arachidonyl-CoA [cytosol] + 2 H2O [cytosol] + NADP+ [cytosol] | several | - | FADS1 | -
(No3) | 0.00079365 prot_Q9Y5Q0 [extracellular] + pmet_HMR_2380 [cytosol] => arachidonyl-CoA [cytosol] + 2 H2O [cytosol] + NADP+ [cytosol] | several | - | FADS3 | -
(arm) | dihomo-gamma-linolenoyl-CoA + H+ + malonyl-CoA => pmet_HMR_2415 | cytosol | - | ELOVL5 or ELOVL1 or ELOVL7 or ELOVL6 or ELOVL2 | -
(No1) | 0.00010288 prot_Q9NYP7 [extracellular] + pmet_HMR_2415 [cytosol] => 3-oxo-docosa-cis,cis,cis-10,13,16-trienoyl-CoA [cytosol] + CO2 [cytosol] + CoA [cytosol] | several | - | ELOVL5 | -
(No1) | 3-oxo-docosa-cis,cis,cis-10,13,16-trienoyl-CoA [cytosol] + H+ [cytosol] + NADPH [cytosol] + 4.7893e-05 prot_Q53GQ0 [extracellular] => 3(S)-hydroxy-10,13,16-all-cis-docosatrienoyl-CoA [cytosol] + NADP+ [cytosol] | several | - | HSD17B12 | -
(arm) | 3(S)-hydroxy-10,13,16-all-cis-docosatrienoyl-CoA => pmet_HMR_2419 | cytosol | - | HACD3 or HIGD2A or HACD1 or HACD4 or HACD2 | -
(No1) | 6.6138e-11 prot_Q9P035 [extracellular] + pmet_HMR_2419 [cytosol] => H2O [cytosol] + trans,cis,cis,cis-2,10,13,16-docosatetraenoyl-CoA [cytosol] | several | - | HACD3 | -
(No1) | H+ [cytosol] + NADPH [cytosol] + trans,cis,cis,cis-2,10,13,16-docosatetraenoyl-CoA [cytosol] + 0.0016244 prot_Q9NZ01 [extracellular] => 10,13,16-docosatrienoyl-CoA [cytosol] + NADP+ [cytosol] | several | - | TECR | -
(No2) | 6.6138e-11 prot_Q9BW72 [extracellular] + pmet_HMR_2419 [cytosol] => H2O [cytosol] + trans,cis,cis,cis-2,10,13,16-docosatetraenoyl-CoA [cytosol] | several | - | HIGD2A | -
(No3) | 6.6138e-11 prot_B0YJ81 [extracellular] + pmet_HMR_2419 [cytosol] => H2O [cytosol] + trans,cis,cis,cis-2,10,13,16-docosatetraenoyl-CoA [cytosol] | several | - | HACD1 | -
(No4) | 6.6138e-11 prot_Q5VWC8 [extracellular] + pmet_HMR_2419 [cytosol] => H2O [cytosol] + trans,cis,cis,cis-2,10,13,16-docosatetraenoyl-CoA [cytosol] | several | - | HACD4 | -
(No5) | 6.6138e-11 prot_Q6Y1H2 [extracellular] + pmet_HMR_2419 [cytosol] => H2O [cytosol] + trans,cis,cis,cis-2,10,13,16-docosatetraenoyl-CoA [cytosol] | several | - | HACD2 | -
(No2) | 0.00010288 prot_Q9BW60 [extracellular] + pmet_HMR_2415 [cytosol] => 3-oxo-docosa-cis,cis,cis-10,13,16-trienoyl-CoA [cytosol] + CO2 [cytosol] + CoA [cytosol] | several | - | ELOVL1 | -
(No3) | 0.00010288 prot_A1L3X0 [extracellular] + pmet_HMR_2415 [cytosol] => 3-oxo-docosa-cis,cis,cis-10,13,16-trienoyl-CoA [cytosol] + CO2 [cytosol] + CoA [cytosol] | several | - | ELOVL7 | -
(No4) | 0.00010288 prot_Q9H5J4 [extracellular] + pmet_HMR_2415 [cytosol] => 3-oxo-docosa-cis,cis,cis-10,13,16-trienoyl-CoA [cytosol] + CO2 [cytosol] + CoA [cytosol] | several | - | ELOVL6 | -
(No5) | 0.00010288 prot_Q9NXB9 [extracellular] + pmet_HMR_2415 [cytosol] => 3-oxo-docosa-cis,cis,cis-10,13,16-trienoyl-CoA [cytosol] + CO2 [cytosol] + CoA [cytosol] | several | - | ELOVL2 | -
(No2) | 0.00010288 prot_Q9BW60 [extracellular] + pmet_HMR_2371 [cytosol] => 3-oxo-dihomo-gamma-linolenoyl-CoA [cytosol] + CO2 [cytosol] + CoA [cytosol] | several | - | ELOVL1 | -
(No3) | 0.00010288 prot_A1L3X0 [extracellular] + pmet_HMR_2371 [cytosol] => 3-oxo-dihomo-gamma-linolenoyl-CoA [cytosol] + CO2 [cytosol] + CoA [cytosol] | several | - | ELOVL7 | -
(No4) | 0.00010288 prot_Q9H5J4 [extracellular] + pmet_HMR_2371 [cytosol] => 3-oxo-dihomo-gamma-linolenoyl-CoA [cytosol] + CO2 [cytosol] + CoA [cytosol] | several | - | ELOVL6 | -
(No5) | 0.00010288 prot_Q9NXB9 [extracellular] + pmet_HMR_2371 [cytosol] => 3-oxo-dihomo-gamma-linolenoyl-CoA [cytosol] + CO2 [cytosol] + CoA [cytosol] | several | - | ELOVL2 | -
(No2) | 0.00079365 prot_O60427 [extracellular] + pmet_HMR_2368 [cytosol] => gamma-linolenoyl-CoA [cytosol] + 2 H2O [cytosol] + NADP+ [cytosol] | several | - | FADS1 | -
(No3) | 0.00079365 prot_Q9Y5Q0 [extracellular] + pmet_HMR_2368 [cytosol] => gamma-linolenoyl-CoA [cytosol] + 2 H2O [cytosol] + NADP+ [cytosol] | several | - | FADS3 | -
(arm) | (7Z,10Z,13Z,16Z)-docosatetraenoyl-CoA + H+ + malonyl-CoA => pmet_HMR_2395 | cytosol | - | ELOVL5 or ELOVL1 or ELOVL7 or ELOVL6 or ELOVL2 | -
(No1) | 0.00010288 prot_Q9NYP7 [extracellular] + pmet_HMR_2395 [cytosol] => 3-oxo-tetracosa-9,12,15,18-all-cis-tetraenoyl-CoA [cytosol] + CO2 [cytosol] + CoA [cytosol] | several | - | ELOVL5 | -
(No1) | 3-oxo-tetracosa-9,12,15,18-all-cis-tetraenoyl-CoA [cytosol] + H+ [cytosol] + NADPH [cytosol] + 4.7893e-05 prot_Q53GQ0 [extracellular] => 3(S)-hydroxy-tetracosa-12,15,18,21-all-cis-tetraenoyl-CoA [cytosol] + NADP+ [cytosol] | several | - | HSD17B12 | -
(arm) | 3(S)-hydroxy-tetracosa-12,15,18,21-all-cis-tetraenoyl-CoA => pmet_HMR_2399 | cytosol | - | HACD3 or HIGD2A or HACD1 or HACD4 or HACD2 | -
(No1) | 6.6138e-11 prot_Q9P035 [extracellular] + pmet_HMR_2399 [cytosol] => 2-trans-9,12,15,18-all-cis-tetracosapentaenoyl-CoA [cytosol] + H2O [cytosol] | several | - | HACD3 | -
(No1) | 2-trans-9,12,15,18-all-cis-tetracosapentaenoyl-CoA [cytosol] + H+ [cytosol] + NADPH [cytosol] + 0.0016244 prot_Q9NZ01 [extracellular] => (9Z,12Z,15Z,18Z)-tetracosatetraenoyl-CoA [cytosol] + NADP+ [cytosol] | several | - | TECR | -
HMR 2403 | (9Z,12Z,15Z,18Z)-tetracosatetraenoyl-CoA + H+ + NADPH + O2 => (6Z,9Z,12Z,15Z,18Z)-tetracosapentaenoyl-CoA + 2 H2O + NADP+ | cytosol | - | - | -
(No2) | 6.6138e-11 prot_Q9BW72 [extracellular] + pmet_HMR_2399 [cytosol] => 2-trans-9,12,15,18-all-cis-tetracosapentaenoyl-CoA [cytosol] + H2O [cytosol] | several | - | HIGD2A | -
(No3) | 6.6138e-11 prot_B0YJ81 [extracellular] + pmet_HMR_2399 [cytosol] => 2-trans-9,12,15,18-all-cis-tetracosapentaenoyl-CoA [cytosol] + H2O [cytosol] | several | - | HACD1 | -
(No4) | 6.6138e-11 prot_Q5VWC8 [extracellular] + pmet_HMR_2399 [cytosol] => 2-trans-9,12,15,18-all-cis-tetracosapentaenoyl-CoA [cytosol] + H2O [cytosol] | several | - | HACD4 | -
(No5) | 6.6138e-11 prot_Q6Y1H2 [extracellular] + pmet_HMR_2399 [cytosol] => 2-trans-9,12,15,18-all-cis-tetracosapentaenoyl-CoA [cytosol] + H2O [cytosol] | several | - | HACD2 | -
(No2) | 0.00010288 prot_Q9BW60 [extracellular] + pmet_HMR_2395 [cytosol] => 3-oxo-tetracosa-9,12,15,18-all-cis-tetraenoyl-CoA [cytosol] + CO2 [cytosol] + CoA [cytosol] | several | - | ELOVL1 | -
(No3) | 0.00010288 prot_A1L3X0 [extracellular] + pmet_HMR_2395 [cytosol] => 3-oxo-tetracosa-9,12,15,18-all-cis-tetraenoyl-CoA [cytosol] + CO2 [cytosol] + CoA [cytosol] | several | - | ELOVL7 | -
(No4) | 0.00010288 prot_Q9H5J4 [extracellular] + pmet_HMR_2395 [cytosol] => 3-oxo-tetracosa-9,12,15,18-all-cis-tetraenoyl-CoA [cytosol] + CO2 [cytosol] + CoA [cytosol] | several | - | ELOVL6 | -
(No5) | 0.00010288 prot_Q9NXB9 [extracellular] + pmet_HMR_2395 [cytosol] => 3-oxo-tetracosa-9,12,15,18-all-cis-tetraenoyl-CoA [cytosol] + CO2 [cytosol] + CoA [cytosol] | several | - | ELOVL2 | -
(arm) | (6Z,9Z,12Z,15Z,18Z)-tetracosapentaenoyl-CoA + O2 => pmet_HMR_2408 | peroxisome | - | ACOX3 or ACOX1 | -
(No1) | 12.8601 prot_O15254 [extracellular] + pmet_HMR_2408 [peroxisome] => H2O2 [peroxisome] + trans-2-all-cis-6,9,12,15,18-tetracosahexaenoyl-CoA [peroxisome] | several | - | ACOX3 | -
(No1) | H2O [peroxisome] + trans-2-all-cis-6,9,12,15,18-tetracosahexaenoyl-CoA [peroxisome] + 1.5288e-07 prot_P40939 [extracellular] + 1.5288e-07 prot_Q08426 [extracellular] + 1.5288e-07 prot_O75521 [extracellular] + 1.5288e-07 prot_P42126 [extracellular] => 3(S)-hydroxy-tetracosa-6,9,12,15,18-all-cis-pentaenoyl-CoA [peroxisome] | several | - | HADHA and EHHADH and ECI1 and ECI2 | -
(No1) | 3(S)-hydroxy-tetracosa-6,9,12,15,18-all-cis-pentaenoyl-CoA [peroxisome] + NAD+ [peroxisome] + 1.5288e-07 prot_Q08426 [extracellular] + 1.5288e-07 prot_P09110 [extracellular] + 1.5288e-07 prot_P51659 [extracellular] => 3-oxo-all-cis-6,9,12,15,18-tetracosapentaenoyl-CoA [peroxisome] + H+ [peroxisome] + NADH [peroxisome] | several | - | ACAA1 and EHHADH and HSD17B4 | -
(No1) | 3-oxo-all-cis-6,9,12,15,18-tetracosapentaenoyl-CoA [peroxisome] + CoA [peroxisome] + 1.8769e-05 prot_P09110 [extracellular] + 1.8769e-05 prot_Q9ULV0 [extracellular] => (4Z,7Z,10Z,13Z,16Z)-docosapentaenoyl-CoA [peroxisome] + acetyl-CoA [peroxisome] | several | - | ACAA1 and MYO5B | -
(No2) | 12.8601 prot_Q15067 [extracellular] + pmet_HMR_2408 [peroxisome] => H2O2 [peroxisome] + trans-2-all-cis-6,9,12,15,18-tetracosahexaenoyl-CoA [peroxisome] | several | - | ACOX1 | -
(arm) | H+ + linoleoyl-CoA + malonyl-CoA => pmet_HMR_2423 | cytosol | - | ELOVL5 or ELOVL1 or ELOVL7 or ELOVL6 or ELOVL2 | -
(No1) | 0.00010288 prot_Q9NYP7 [extracellular] + pmet_HMR_2423 [cytosol] => 3-oxoeicosa-cis,cis-11,14-dienoyl-CoA [cytosol] + CO2 [cytosol] + CoA [cytosol] | several | - | ELOVL5 | -
(No1) | 3-oxoeicosa-cis,cis-11,14-dienoyl-CoA [cytosol] + H+ [cytosol] + NADPH [cytosol] + 4.7893e-05 prot_Q53GQ0 [extracellular] => (3S)-hydroxy-eicosa-cis,cis-11,14-dienoyl-CoA [cytosol] + NADP+ [cytosol] | several | - | HSD17B12 | -
(arm) | (3S)-hydroxy-eicosa-cis,cis-11,14-dienoyl-CoA => pmet_HMR_2428 | cytosol | - | HACD3 or HIGD2A or HACD1 or HACD4 or HACD2 | -
(No1) | 6.6138e-11 prot_Q9P035 [extracellular] + pmet_HMR_2428 [cytosol] => H2O [cytosol] + trans,cis,cis-2,11,14-eicosatrienoyl-CoA [cytosol] | several | - | HACD3 | -
(No1) | H+ [cytosol] + NADPH [cytosol] + trans,cis,cis-2,11,14-eicosatrienoyl-CoA [cytosol] + 0.0016244 prot_Q9NZ01 [extracellular] => (11Z,14Z)-eicosadienoyl-CoA [cytosol] + NADP+ [cytosol] | several | - | TECR | -
(arm) | (11Z,14Z)-eicosadienoyl-CoA + H+ + malonyl-CoA => pmet_HMR_2433 | cytosol | - | ELOVL5 or ELOVL1 or ELOVL7 or ELOVL6 or ELOVL2 | -
(No1) | 0.00010288 prot_Q9NYP7 [extracellular] + pmet_HMR_2433 [cytosol] => 3-oxodocasa-cis,cis-13,16-dienoyl-CoA [cytosol] + CO2 [cytosol] + CoA [cytosol] | several | - | ELOVL5 | -
(No1) | 3-oxodocasa-cis,cis-13,16-dienoyl-CoA [cytosol] + H+ [cytosol] + NADPH [cytosol] + 4.7893e-05 prot_Q53GQ0 [extracellular] => (3S)-hydroxy-docasa-cis,cis-13,16-dienoyl-CoA [cytosol] + NADP+ [cytosol] | several | - | HSD17B12 | -
(arm) | (3S)-hydroxy-docasa-cis,cis-13,16-dienoyl-CoA => pmet_HMR_2435 | cytosol | - | HACD3 or HIGD2A or HACD1 or HACD4 or HACD2 | -
(No1) | 6.6138e-11 prot_Q9P035 [extracellular] + pmet_HMR_2435 [cytosol] => H2O [cytosol] + trans,cis,cis-2,13,16-docasatrienoyl-CoA [cytosol] | several | - | HACD3 | -
(No1) | H+ [cytosol] + NADPH [cytosol] + trans,cis,cis-2,13,16-docasatrienoyl-CoA [cytosol] + 0.0016244 prot_Q9NZ01 [extracellular] => (13Z,16Z)-docosadienoyl-CoA [cytosol] + NADP+ [cytosol] | several | - | TECR | -
(No2) | 6.6138e-11 prot_Q9BW72 [extracellular] + pmet_HMR_2435 [cytosol] => H2O [cytosol] + trans,cis,cis-2,13,16-docasatrienoyl-CoA [cytosol] | several | - | HIGD2A | -
(No3) | 6.6138e-11 prot_B0YJ81 [extracellular] + pmet_HMR_2435 [cytosol] => H2O [cytosol] + trans,cis,cis-2,13,16-docasatrienoyl-CoA [cytosol] | several | - | HACD1 | -
(No4) | 6.6138e-11 prot_Q5VWC8 [extracellular] + pmet_HMR_2435 [cytosol] => H2O [cytosol] + trans,cis,cis-2,13,16-docasatrienoyl-CoA [cytosol] | several | - | HACD4 | -
(No5) | 6.6138e-11 prot_Q6Y1H2 [extracellular] + pmet_HMR_2435 [cytosol] => H2O [cytosol] + trans,cis,cis-2,13,16-docasatrienoyl-CoA [cytosol] | several | - | HACD2 | -
(No2) | 0.00010288 prot_Q9BW60 [extracellular] + pmet_HMR_2433 [cytosol] => 3-oxodocasa-cis,cis-13,16-dienoyl-CoA [cytosol] + CO2 [cytosol] + CoA [cytosol] | several | - | ELOVL1 | -
(No3) | 0.00010288 prot_A1L3X0 [extracellular] + pmet_HMR_2433 [cytosol] => 3-oxodocasa-cis,cis-13,16-dienoyl-CoA [cytosol] + CO2 [cytosol] + CoA [cytosol] | several | - | ELOVL7 | -
(No4) | 0.00010288 prot_Q9H5J4 [extracellular] + pmet_HMR_2433 [cytosol] => 3-oxodocasa-cis,cis-13,16-dienoyl-CoA [cytosol] + CO2 [cytosol] + CoA [cytosol] | several | - | ELOVL6 | -
(No5) | 0.00010288 prot_Q9NXB9 [extracellular] + pmet_HMR_2433 [cytosol] => 3-oxodocasa-cis,cis-13,16-dienoyl-CoA [cytosol] + CO2 [cytosol] + CoA [cytosol] | several | - | ELOVL2 | -
(No2) | 6.6138e-11 prot_Q9BW72 [extracellular] + pmet_HMR_2428 [cytosol] => H2O [cytosol] + trans,cis,cis-2,11,14-eicosatrienoyl-CoA [cytosol] | several | - | HIGD2A | -
(No3) | 6.6138e-11 prot_B0YJ81 [extracellular] + pmet_HMR_2428 [cytosol] => H2O [cytosol] + trans,cis,cis-2,11,14-eicosatrienoyl-CoA [cytosol] | several | - | HACD1 | -
(No4) | 6.6138e-11 prot_Q5VWC8 [extracellular] + pmet_HMR_2428 [cytosol] => H2O [cytosol] + trans,cis,cis-2,11,14-eicosatrienoyl-CoA [cytosol] | several | - | HACD4 | -
(No5) | 6.6138e-11 prot_Q6Y1H2 [extracellular] + pmet_HMR_2428 [cytosol] => H2O [cytosol] + trans,cis,cis-2,11,14-eicosatrienoyl-CoA [cytosol] | several | - | HACD2 | -
(No2) | 0.00010288 prot_Q9BW60 [extracellular] + pmet_HMR_2423 [cytosol] => 3-oxoeicosa-cis,cis-11,14-dienoyl-CoA [cytosol] + CO2 [cytosol] + CoA [cytosol] | several | - | ELOVL1 | -
(No3) | 0.00010288 prot_A1L3X0 [extracellular] + pmet_HMR_2423 [cytosol] => 3-oxoeicosa-cis,cis-11,14-dienoyl-CoA [cytosol] + CO2 [cytosol] + CoA [cytosol] | several | - | ELOVL7 | -
(No4) | 0.00010288 prot_Q9H5J4 [extracellular] + pmet_HMR_2423 [cytosol] => 3-oxoeicosa-cis,cis-11,14-dienoyl-CoA [cytosol] + CO2 [cytosol] + CoA [cytosol] | several | - | ELOVL6 | -
(No5) | 0.00010288 prot_Q9NXB9 [extracellular] + pmet_HMR_2423 [cytosol] => 3-oxoeicosa-cis,cis-11,14-dienoyl-CoA [cytosol] + CO2 [cytosol] + CoA [cytosol] | several | - | ELOVL2 | -
(arm) | FAD + gamma-linolenoyl-CoA => pmet_HMR_3452 | mitochondria | - | ACADVL or ACADM or ACAD9 | -
(No1) | 6.825e-06 prot_P49748 [extracellular] + pmet_HMR_3452 [mitochondria] => (2E,6Z,9Z,12Z)-octadecatetraenoyl-CoA [mitochondria] + FADH2 [mitochondria] | several | - | ACADVL | -
(No1) | (2E,6Z,9Z,12Z)-octadecatetraenoyl-CoA [mitochondria] + H2O [mitochondria] + 4.9017e-08 prot_P30084 [extracellular] + 4.9017e-08 prot_P40939 [extracellular] + 4.9017e-08 prot_Q08426 [extracellular] => 3(S)-hydroxy-(6Z,9Z,12Z)-octadecatrienoyl-CoA [mitochondria] | several | - | HADHA and EHHADH and ECHS1 | -
(No1) | 3(S)-hydroxy-(6Z,9Z,12Z)-octadecatrienoyl-CoA [mitochondria] + NAD+ [mitochondria] + 1.5288e-07 prot_P40939 [extracellular] + 1.5288e-07 prot_Q16836 [extracellular] + 1.5288e-07 prot_Q99714 [extracellular] => 3-oxo-(6Z,9Z,12Z)-octadecatrienoyl-CoA [mitochondria] + H+ [mitochondria] + NADH [mitochondria] | several | - | HSD17B10 and HADHA and HADH | -
(reversible) (No1) | 3-oxo-(6Z,9Z,12Z)-octadecatrienoyl-CoA [mitochondria] + H+ [mitochondria] + NADH [mitochondria] + 5.4466e-07 prot_P40939 [extracellular] + 5.4466e-07 prot_Q16836 [extracellular] + 5.4466e-07 prot_Q99714 [extracellular] => 3(S)-hydroxy-(6Z,9Z,12Z)-octadecatrienoyl-CoA [mitochondria] + NAD+ [mitochondria] | several | - | HSD17B10 and HADHA and HADH | -
(reversible) (No1) | 3-oxo-(6Z,9Z,12Z)-octadecatrienoyl-CoA [mitochondria] + CoA [mitochondria] + 1.8769e-05 prot_P40939 [extracellular] + 1.8769e-05 prot_P42765 [extracellular] + 1.8769e-05 prot_P55084 [extracellular] => (4Z,7Z,10Z)-hexadecatrienoyl-CoA [mitochondria] + acetyl-CoA [mitochondria] | several | - | HADHA and HADHB and ACAA2 | -
(No1) | (4Z,7Z,10Z)-hexadecatrienoyl-CoA [mitochondria] + acetyl-CoA [mitochondria] + 0.00019841 prot_P40939 [extracellular] + 0.00019841 prot_P42765 [extracellular] + 0.00019841 prot_P55084 [extracellular] => 3-oxo-(6Z,9Z,12Z)-octadecatrienoyl-CoA [mitochondria] + CoA [mitochondria] | several | - | HADHA and HADHB and ACAA2 | -
(arm) | (4Z,7Z,10Z)-hexadecatrienoyl-CoA + O2 => pmet_HMR_3456 | mitochondria | - | ACADVL or ACADM or ACAD9 | -
(No1) | 6.825e-06 prot_P49748 [extracellular] + pmet_HMR_3456 [mitochondria] => (2E,4Z,7Z,10Z)-hexadecatetraenoyl-CoA [mitochondria] + H2O2 [mitochondria] | several | - | ACADVL | -
(arm) | (2E,4Z,7Z,10Z)-hexadecatetraenoyl-CoA + H+ + NADPH => pmet_HMR_3457 | mitochondria | - | DECR1 or DECR2 | -
(No1) | pmet_HMR_3457 [mitochondria] + 2.924e-05 prot_Q16698 [extracellular] => (3Z,7Z,10Z)-hexadecatrienoyl-CoA [mitochondria] + NADP+ [mitochondria] | several | - | DECR1 | -
(arm) | (3Z,7Z,10Z)-hexadecatrienoyl-CoA => pmet_HMR_3458 | mitochondria | - | ECI1 or ECI2 | -
(No1) | 1.0175e-05 prot_P42126 [extracellular] + pmet_HMR_3458 [mitochondria] => trans,cis,cis-2,7,10-hexadecatrienoyl-CoA [mitochondria] | several | - | ECI1 | -
(No2) | 1.0175e-05 prot_O75521 [extracellular] + pmet_HMR_3458 [mitochondria] => trans,cis,cis-2,7,10-hexadecatrienoyl-CoA [mitochondria] | several | - | ECI2 | -
(reversible) (arm) | (3Z,7Z,10Z)-hexadecatrienoyl-CoA + NADP+ => pmet_HMR_3457_REV | mitochondria | - | DECR1 or DECR2 | -
(reversible) (No1) | 6.4094e-05 prot_Q16698 [extracellular] + pmet_HMR_3457_REV [mitochondria] => (2E,4Z,7Z,10Z)-hexadecatetraenoyl-CoA [mitochondria] + H+ [mitochondria] + NADPH [mitochondria] | several | - | DECR1 | -
(reversible) (No2) | 6.4094e-05 prot_Q9NUI1 [extracellular] + pmet_HMR_3457_REV [mitochondria] => (2E,4Z,7Z,10Z)-hexadecatetraenoyl-CoA [mitochondria] + H+ [mitochondria] + NADPH [mitochondria] | several | - | DECR2 | -
(No2) | pmet_HMR_3457 [mitochondria] + 2.924e-05 prot_Q9NUI1 [extracellular] => (3Z,7Z,10Z)-hexadecatrienoyl-CoA [mitochondria] + NADP+ [mitochondria] | several | - | DECR2 | -
(No2) | 1.4468e-05 prot_P11310 [extracellular] + pmet_HMR_3456 [mitochondria] => (2E,4Z,7Z,10Z)-hexadecatetraenoyl-CoA [mitochondria] + H2O2 [mitochondria] | several | - | ACADM | -
(No3) | 2.8637e-08 prot_Q9H845 [extracellular] + pmet_HMR_3456 [mitochondria] => (2E,4Z,7Z,10Z)-hexadecatetraenoyl-CoA [mitochondria] + H2O2 [mitochondria] | several | - | ACAD9 | -
(No2) | 1.4468e-05 prot_P11310 [extracellular] + pmet_HMR_3452 [mitochondria] => (2E,6Z,9Z,12Z)-octadecatetraenoyl-CoA [mitochondria] + FADH2 [mitochondria] | several | - | ACADM | -
(No3) | 2.8637e-08 prot_Q9H845 [extracellular] + pmet_HMR_3452 [mitochondria] => (2E,6Z,9Z,12Z)-octadecatetraenoyl-CoA [mitochondria] + FADH2 [mitochondria] | several | - | ACAD9 | -